AGORA2 Escherichia coli O83 H1 str NRG 857C: Pyrimidine catabolism
Organism: Escherichia coli O83 H1 str NRG 857C
12 reactions and 10 genes.

reaction | equation | compartment | EC | gene rule | PMID
Cytosine Deaminase | cytosine + H2O + H+ -> Ammonium + uracil | cytosol | 3.5.4.1 | NRG857_01650 | -
Pyrimidine-Nucleoside Phosphorylase (Uracil) | phosphate + Uridine <-> alpha-D-Ribose 1-phosphate + uracil | cytosol | 2.4.2.2, 2.4.2.3 | NRG857_19105 | -
DUTP Diphosphatase | dUTP + H2O -> dUMP + H+ + Diphosphate | cytosol | 3.6.1.-, 3.6.1.23, 3.6.1.9 | NRG857_18095 | -
5-Nucleotidase (dUMP) | dUMP + H2O -> Deoxyuridine + phosphate | cytosol | 3.1.3.5, 3.1.3.89 | (NRG857_19690 or NRG857_19685 or NRG857_19680 or NRG857_02275) or NRG857_13450 | -
5-Methylcytosine aminohydrolase | 5-Methylcytosine + H2O + H+ -> Ammonium + Thymine | cytosol | 3.5.4.1 | NRG857_01650 | -
Thymidine Phosphorylase | phosphate + Thymidine <-> 2-Deoxy-D-ribose 1-phosphate + Thymine | cytosol | 2.4.2.2, 2.4.2.4 | NRG857_22160 | -
5-Nucleotidase (UMP) | H2O + UMP -> phosphate + Uridine | cytosol | 3.1.3.5 | NRG857_19690 or NRG857_19685 or NRG857_19680 or NRG857_02275 | -
5-Nucleotidase (dCMP) | dCMP + H2O -> Deoxycytidine + phosphate | cytosol | 3.1.3.5, 3.1.3.89 | NRG857_19680 or NRG857_02275 or NRG857_19690 or NRG857_19685 | -
Deoxycytidine Deaminase | Deoxycytidine + H2O + H+ -> Deoxyuridine + Ammonium | cytosol | 3.5.4.5 | NRG857_10870 | -
5-Nucleotidase (CMP) | CMP + H2O -> Cytidine + phosphate | cytosol | 3.1.3.5, 3.1.3.91 | NRG857_02275 or NRG857_19680 or NRG857_19685 or NRG857_19690 | -
Cytidine Deaminase | Cytidine + H2O + H+ -> Ammonium + Uridine | cytosol | 3.5.4.5 | NRG857_10870 | -
5-Nucleotidase (dTMP) | dTMP + H2O -> phosphate + Thymidine | cytosol | 3.1.3.35, 3.1.3.5, 3.1.3.89 | NRG857_02275 or NRG857_19680 or NRG857_19685 or NRG857_19690 | -

Genes: NRG857_01650, NRG857_10870, NRG857_18095, NRG857_19690, NRG857_19685, NRG857_19680, NRG857_02275, NRG857_13450, NRG857_19105, NRG857_22160